R_intestinalis_L182 (cumbof/muODE): bile acid 7alpha-dehydroxylation
Organism: an organism or community that the file does not name
4 reactions and 4 genes.

reaction | equation | compartment | EC | gene rule | PMID
BAI3OXO-OXRED-RXN | NAD + 3-dehydrocholoyl-CoA => H+ + NADH + 3-dehydro-delta4-choloyl-CoA | cytosol | 1.3.1.115 | LR027880_1_3286 or LR027880_1_3733 | -
3-oxocholoyl-CoA 4-desaturase | NAD + 3-dehydrochenodeoxycholoyl-CoA <=> H+ + NADH + 7alpha-hydroxy-3-oxochol-4-en-24-oyl-CoA | cytosol | 1.3.1.115 | LR027880_1_3286 or LR027880_1_3733 | -
rxn43871_c0 | H+ + NADH + 12-alpha-hydroxy-3 oxochol-4-enoate => NAD + (5beta,12alpha)-12-hydroxy-3-oxocholan-24-oate | cytosol | 1.3.1.114 | LR027880_1_1916 or LR027880_1_2066 | -
3-dehydro-bile acid Δ4,6-reductase | H+ + NADH + 3-oxochol-4-en-24-oate-c0 => NAD + 3-Oxo-5beta-cholanate | cytosol | 1.3.1.114 | LR027880_1_1916 or LR027880_1_2066 | -

Genes: LR027880_1_3286, LR027880_1_3733, LR027880_1_1916, LR027880_1_2066